Generated from BioCyc Pathway/Genome Database (bioasp/shogen): Vitamin B6 metabolism
Organism: an organism or community that the file does not name
4 reactions.
The model file names no subsystems; reactions are grouped by the subsystem or pathway that their identifiers have in BiGG, VMH, KEGG or MetaCyc, so a group may be only a fragment of its pathway.

1. rxn05116 (RXN-8447)
   (2S)-2-amino-3-oxo-4-phosphonooxybutanoate: C4H5NO7P + 2 H+: H → 3-amino-1-hydroxyacetone-1-phosphate: C3H7NO5P + CO2: CO2  (CCO-CYTOSOL)

2. Pyridoxamine:oxaloacetate aminotransferase (PYROXALTRANSAM-RXN)
   pyridoxamine: C8H13N2O2 + oxaloacetate: C4H2O5 ⇌ pyridoxal: C8H9NO3 + L-aspartate: C4H6NO4  (CCO-CYTOSOL)

3. Pyridoxamine-5'-phosphate:2-oxoglutarate aminotransferase (PYRDAMPTRANS-RXN)
   pyridoxamine 5'-phosphate: C8H12N2O5P + 2-oxoglutarate: C5H4O5 ⇌ pyridoxal 5'-phosphate: C8H8NO6P + D-glutamate: C5H8NO4  (CCO-CYTOSOL)

4. Pyridoxamine-5'-phosphate:2-oxoglutarate aminotransferase (RXN0-5240)
   D-alanine: C3H7NO2 + pyridoxal 5'-phosphate: C8H8NO6P ⇌ pyruvate: C3H3O3 + pyridoxamine 5'-phosphate: C8H12N2O5P  (CCO-CYTOSOL)